One subsystem of Path2Models BMID000000142277, a genome-scale metabolic model of Lactococcus lactis subsp. cremoris UC509.9: 2 reactions and 2 genes.
The model assigns no subsystems; reactions are grouped by the KEGG pathway of their KEGG reaction, so a group may be only a fragment of its pathway. Arrows are two-way because the pipeline did not curate directions.

1. acetaldehyde:NAD+ oxidoreductase (CoA-acetylating), EC 1.2.1.10
   H(+) + NADH(2-) + acetyl-CoA(4-) ⇌ CoA + acetaldehyde + NAD(+)  (intracellular)
   Genes: uc509_2132

2. 2-Hydroxy-5-methyl-cis,cis-muconate 2-Oxo-5-methyl-cis-muconate isomerase, EC 5.3.2.-
   2-Hydroxy-5-methyl-cis,cis-muconate ⇌ 5-methyl-2-oxo-3-hexene-1,6-dioate  (intracellular)
   Genes: uc509_0581

Subsystem: Xylene degradation